blankName (saracardoso/Metabolic_Models): Valine, leucine, and isoleucine metabolism
Organism: Homo sapiens
52 reactions and 48 genes.

1. MAR03747, EC 2.6.1.42
   AKG + valine -> 3-methyl-2-oxobutyrate + glutamate  (cytosol)
   Genes: BCAT1
   KEGG R01214; MetaNetX MNXR96230 Closed in the default model.

2. Formation of 2-Hydroxy-Isovalerate, EC 1.1.1.27
   3-methyl-2-oxobutyrate + H+ + NADH <-> NAD+ + 2-Hydroxy-Isovalerate  (cytosol)
   Genes: (LDHB and LDHA) or LDHB or LDHA or UEVLD or LDHC or LDHAL6A or LDHAL6B
   Evidence: PMID 1429566

3. MAR03777, EC 2.6.1.42
   AKG + isoleucine -> 2-oxo-3-methylvalerate + glutamate  (cytosol)
   Genes: BCAT1
   KEGG R01090; MetaNetX MNXR96228

4. Formation of 2-Hydroxy-3-Methyl-Valerate, EC 1.1.1.27
   2-oxo-3-methylvalerate + H+ + NADH <-> NAD+ + 2-Hydroxy-3-Methyl-Valerate  (cytosol)
   Genes: (LDHB and LDHA) or LDHB or LDHA or UEVLD or LDHC or LDHAL6A or LDHAL6B
   Evidence: PMID 1429566

5. MAR04797, EC 1.2.1.3
   2-methyl-3-oxopropanoate + H2O + NAD+ -> 2 H+ + methylmalonate + NADH  (cytosol)
   Genes: ALDH3A2 or ALDH2 or ALDH1B1 or ALDH9A1 or ALDH7A1
   Evidence: PMID 10947204, 10989432, 1527093, 16683190, 8120000, 8155713, 8634152, 9787093
   KEGG R03869; MetaNetX MNXR105358, MNXR95762 Closed in the default model.

6. MAR06923, EC 2.6.1.42, 2.6.1.6
   AKG + leucine -> 4-methyl-2-oxopentanoate + glutamate  (cytosol)
   Genes: BCAT1
   KEGG R01090; MetaNetX MNXR96229

7. MAR06924, EC 1.13.11.-
   4-methyl-2-oxopentanoate + O2 -> beta-hydroxy-beta-methylbutyrate + CO2  (cytosol)
   Genes: ALOXE3 or ALOX12B or IDO2
   Evidence: PMID 11027593, 11027593, 11027593, 11027593
   MetaNetX MNXR103504

8. MAR03769, EC 1.3.8.4
   3-methylcrotonyl-CoA + ubiquinol <-> isovaleryl-CoA + ubiquinone  (mitochondria)
   Genes: IVD
   Evidence: PMID 3597357, 9214289
   KEGG R04095; MetaNetX MNXR95318

9. MAR03773, EC 6.4.1.4
   3-methylcrotonyl-CoA + ATP + HCO3- -> 3-methylglutaconyl-CoA + ADP + H+ + Pi  (mitochondria)
   Genes: MCCC1 and MCCC2
   Evidence: PMID 11401427
   KEGG R04138; MetaNetX MNXR101411

10. MAR03775, EC 4.2.1.18
   3-methylglutaconyl-CoA + H2O <-> HMG-CoA  (mitochondria)
   Genes: AUH
   Evidence: PMID 3071703
   KEGG R02085; MetaNetX MNXR101513, MNXR107307

11. Formation of 3-Methyl-Glutaconate
   3-methylglutaconyl-CoA + H2O -> CoA + H+ + 3-Methyl-Glutaconate  (mitochondria)
   Evidence: PMID 7603789 Closed in the default model.

12. MAR03790, EC 1.2.3.1
   2-methyl-3-oxopropanoate + H2O + O2 -> H+ + H2O2 + methylmalonate  (cytosol)
   Genes: AOX1
   Evidence: PMID 11569919, 16143537
   KEGG R03871; MetaNetX MNXR105359, MNXR108490 Closed in the default model.

13. Glycine N-Acyltransferase, Phenylacetate, EC 2.3.1.13
   glycine + phenylacetyl-CoA -> CoA + H+ + Phenylacetylglycine_phacgly  (cytosol) Closed in the default model.

14. Formation of 3-Hydroxy-3-Methyl-Glutarate
   H2O + HMG-CoA -> CoA + H+ + 3-Hydroxy-3-Methyl-Glutarate  (cytosol)
   Evidence: PMID 11755680, 20470824

15. Formation of 3-Methyl-Glutarate
   H+ + NADPH + 3-Methyl-Glutaconate -> NADP+ + 3-Methyl-Glutarate  (cytosol)
   Evidence: PMID 20882351, 21050883 Closed in the default model.

16. Formation of 3-Hydroxy-Isovalerate
   H2O + 3-Hydroxyisovaleryl Coenzyme A -> CoA + H+ + 3-Hydroxyisovaleric Acid  (mitochondria)
   Evidence: PMID 4684367, 7116632 Closed in the default model.

17. MAR03206, EC 2.3.1.16
   2-methylacetoacetyl-CoA + CoA -> acetyl-CoA + propanoyl-CoA  (mitochondria)
   Genes: HADHA and HADHB and ACAA2
   Evidence: PMID 10064897, 1121274, 15043762, 2575092, 6378901, 7958339
   KEGG R00927; MetaNetX MNXR95195

18. Acetylation of Isoleucine
   acetyl-CoA + isoleucine -> CoA + H+ + Acetyl Isoleucine (Chemspider Id: 9964364)  (mitochondria)
   Evidence: PMID 24816252 Closed in the default model.

19. Acetylation of Leucine
   acetyl-CoA + leucine -> CoA + H+ + N-Acetylleucine  (mitochondria)
   Evidence: PMID 24816252 Closed in the default model.

20. MAR03208, EC 6.4.1.3
   ATP + HCO3- + propanoyl-CoA -> ADP + H+ + methylmalonyl-CoA + Pi  (mitochondria)
   Genes: PCCB and PCCA
   Evidence: PMID 2740237, 6765947
   Rhea 43661, 43660; KEGG R01859; MetaNetX MNXR103100

21. MAR03213, EC 5.1.99.1
   methylmalonyl-CoA -> (R)-methylmalonyl-CoA  (mitochondria)
   Genes: MCEE
   Evidence: PMID 11481338, 2862845, 3071715, 13934211, 11481338
   Rhea 20555, 20553; KEGG R02765; MetaNetX MNXR101657

22. MAR03215, EC 5.4.99.2
   (R)-methylmalonyl-CoA -> succinyl-CoA  (mitochondria)
   Genes: MMUT
   Evidence: PMID 2453061, 6124211, 9285782
   Rhea 22889, 22888; KEGG R00833; MetaNetX MNXR101661

23. MAR08787, EC 4.1.1.9
   H+ + methylmalonyl-CoA -> CO2 + propanoyl-CoA  (mitochondria)
   Genes: MLYCD
   KEGG R00923; MetaNetX MNXR101656 Closed in the default model.

24. MAR03211, EC 1.3.8.7
   propanoyl-CoA + ubiquinone -> acrylyl-CoA + ubiquinol  (mitochondria)
   Genes: ACADM
   Evidence: PMID 10502673, 3597357, 4062874
   KEGG R00924; MetaNetX MNXR103101

25. MAR03796, EC 6.2.1.1, 6.2.1.17
   AMP + H+ + propanoyl-CoA -> CoA + propinol adenylate  (mitochondria)
   Genes: ACSS3 or ACSS2 or ACSS1
   Evidence: PMID 10843999, 1924964, 2009071, 2884217, 7341659
   KEGG R00926; MetaNetX MNXR105315, MNXR106754 Closed in the default model.

26. (S)-Methylmalonyl Coenzyme A Hydrolase, EC 3.1.2.17
   H2O + methylmalonyl-CoA -> CoA + H+ + methylmalonate  (mitochondria)
   Evidence: PMID 3071714, 6885824
   MetaNetX MNXR105351 Closed in the default model.

27. MAR03763, EC 3.1.2.17, 1.2.1.18
   CoA + H+ + methylmalonate -> (R)-methylmalonyl-CoA + H2O  (mitochondria)
   Genes: ALDH6A1
   Evidence: PMID 3071714, 6885824
   KEGG R02764; MetaNetX MNXR105351

28. MAR03744, EC 2.6.1.42
   AKG + valine -> 3-methyl-2-oxobutyrate + glutamate  (mitochondria)
   Genes: BCAT2
   Evidence: PMID 12234469, 12504794, 8938168, 9681479, 974100
   KEGG R01214; MetaNetX MNXR96230

29. MAR03748, EC 1.2.1.25
   3-methyl-2-oxobutyrate + CoA + NAD+ -> CO2 + isobutyryl-CoA + NADH  (mitochondria)
   Genes: BCKDHB and TMEM91 and BCKDHA
   KEGG R01210; MetaNetX MNXR102173, MNXR107999

30. MAR06417, EC 2.3.1.168
   CoA + S-(2-methylpropanoyl)-dihydrolipoamide <-> dihydrolipoamide + isobutyryl-CoA  (mitochondria)
   Genes: DBT
   Evidence: PMID 9665099, 2699399, 9665099, 2699399
   KEGG R02662; MetaNetX MNXR107649, MNXR97451

31. MAR03751, EC 1.3.8.1, 1.3.99.12
   isobutyryl-CoA + ubiquinone -> methacrylyl-CoA + ubiquinol  (mitochondria)
   Genes: ACADS or ACADSB
   Evidence: PMID 12855692, 6401712, 6874697, 3597357
   KEGG R02660

32. MAR03753, EC 4.2.1.17
   H2O + methacrylyl-CoA -> 3-hydroxyisobutyryl-CoA  (mitochondria)
   Genes: HADHA and EHHADH and ECHS1
   Evidence: PMID 10671535, 12467702
   KEGG R04224; MetaNetX MNXR97885

33. MAR03755, EC 3.1.2.4
   3-hydroxyisobutyryl-CoA + H2O -> 3-hydroxyisobutyrate + CoA + H+  (mitochondria)
   Genes: HIBCH
   Evidence: PMID 11580916, 8188708
   KEGG R03352; MetaNetX MNXR108112

34. MAR03757, EC 1.1.1.31, 1.1.1.35
   3-hydroxyisobutyrate + NAD+ -> 2-methyl-3-oxopropanoate + H+ + NADH  (mitochondria)
   Genes: HSD17B10 or HIBADH or HADH
   Evidence: PMID 10329704, 10989433, 16466957, 16794601, 6773478, 8313870, 8687463
   KEGG R02047; MetaNetX MNXR100634

35. MAR03761, EC 1.2.1.18
   2-methyl-3-oxopropanoate + CoA + NAD+ -> (R)-methylmalonyl-CoA + H+ + NADH  (mitochondria)
   Genes: ALDH6A1
   Evidence: PMID 10989432, 2768248
   KEGG R03381; MetaNetX MNXR101668, MNXR108132

36. MAR03795, EC 1.2.1.27
   2-methyl-3-oxopropanoate + CoA + NAD+ -> CO2 + NADH + propanoyl-CoA  (mitochondria)
   Genes: ALDH6A1
   Evidence: PMID 10989432, 1527093, 2768248, 8120000
   KEGG R00922; MetaNetX MNXR101662

37. MAR08088, EC 2.6.1.22
   2-methyl-3-oxopropanoate + glutamate <-> AKG + L-3-amino-isobutanoate  (mitochondria)
   Genes: ABAT
   KEGG R04188; MetaNetX MNXR108721, MNXR94851

38. MAR03778, EC 2.6.1.42
   AKG + isoleucine -> 2-oxo-3-methylvalerate + glutamate  (mitochondria)
   Genes: BCAT2
   Evidence: PMID 12234469, 12504794, 8938168, 9681479, 974100
   KEGG R01090; MetaNetX MNXR96228, MNXR96229

39. MAR06419, EC 1.2.4.4
   2-oxo-3-methylvalerate + H+ + lipoamide -> CO2 + S-(2-methylbutanoyl)-dihydrolipoamide  (mitochondria)
   Genes: BCKDHB and TMEM91 and BCKDHA
   Evidence: PMID 11839747, 12387880, 15576032
   KEGG R04225; MetaNetX MNXR108745, MNXR94911

40. MAR06420, EC 2.3.1.168
   CoA + S-(2-methylbutanoyl)-dihydrolipoamide -> 2-methylbutyryl-CoA + dihydrolipoamide  (mitochondria)
   Genes: DBT
   Evidence: PMID 1943690
   KEGG R03174; MetaNetX MNXR108002, MNXR97450

41. MAR03783, EC 1.3.8.1, 1.3.99.12
   2-methylbutyryl-CoA + ubiquinone <-> tiglyl-CoA + ubiquinol  (mitochondria)
   Genes: ACADS or ACADSB
   Evidence: PMID 6401712
   KEGG R03172; MetaNetX MNXR108000

42. MAR03785, EC 4.2.1.17
   H2O + tiglyl-CoA -> (S)-3-hydroxy-2-methylbutyryl-CoA  (mitochondria)
   Genes: HADHA and EHHADH and ECHS1
   Evidence: PMID 10671535, 12467702
   KEGG R04204; MetaNetX MNXR97894

43. MAR03823, EC 1.1.1.178, 1.1.1.35
   (S)-3-hydroxy-2-methylbutyryl-CoA + NAD+ <-> 2-methylacetoacetyl-CoA + H+ + NADH  (mitochondria)
   Genes: HSD17B10 or HADH
   Evidence: PMID 10329704, 7639524, 8687463
   KEGG R04203; MetaNetX MNXR100550

44. Formation of 2-Methyl-3-Hydroxy-Butyrate
   (S)-3-hydroxy-2-methylbutyryl-CoA + H2O -> CoA + H+ + 2-Methyl-3-Hydroxy-Butyrate  (mitochondria)
   Evidence: PMID 10755375, 1861461, 8487503 Closed in the default model.

45. MAR03780, EC 1.2.1.25
   2-oxo-3-methylvalerate + CoA + NAD+ -> 2-methylbutyryl-CoA + CO2 + NADH  (mitochondria)
   Genes: BCKDHB and TMEM91 and BCKDHA
   KEGG R03171; MetaNetX MNXR102174, MNXR107999

46. MAR03792, EC 2.6.1.22, 2.6.1.40
   2-methyl-3-oxopropanoate + glutamate <-> AKG + D-3-amino-isobutanoate  (mitochondria)
   Genes: AGXT2 or ABAT
   Evidence: PMID 5773299
   KEGG R02048; MetaNetX MNXR105346

47. MAR03765, EC 2.6.1.42, 2.6.1.6
   AKG + leucine -> 4-methyl-2-oxopentanoate + glutamate  (mitochondria)
   Genes: BCAT2
   Evidence: PMID 12234469, 12504794, 8938168, 9681479, 974100
   KEGG R01090; MetaNetX MNXR96229

48. MAR06421, EC 1.2.4.4
   4-methyl-2-oxopentanoate + H+ + lipoamide -> CO2 + S-(3-methylbutanoyl)-dihydrolipoamide  (mitochondria)
   Genes: BCKDHB and TMEM91 and BCKDHA
   Evidence: PMID 11839747, 12387880, 15576032
   KEGG R01702; MetaNetX MNXR107132, MNXR95029

49. MAR06422, EC 2.3.1.168
   CoA + S-(3-methylbutanoyl)-dihydrolipoamide -> dihydrolipoamide + isovaleryl-CoA  (mitochondria)
   Genes: DBT
   Evidence: PMID 1943690
   KEGG R04097; MetaNetX MNXR108654, MNXR97452

50. MAR03767, EC 1.2.1.25
   4-methyl-2-oxopentanoate + CoA + NAD+ -> CO2 + isovaleryl-CoA + NADH  (mitochondria)
   Genes: BCKDHB and TMEM91 and BCKDHA
   KEGG R01651; MetaNetX MNXR102172, MNXR107999

51. MAR03759, EC 1.2.1.3, 1.2.3.1
   2-methyl-3-oxopropanoate + H2O + NAD+ -> 2 H+ + methylmalonate + NADH  (mitochondria)
   Genes: ALDH3A2 or ALDH2 or ALDH1B1 or AOX1 or ALDH9A1 or ALDH7A1
   Evidence: PMID 10947204, 10989432, 1527093, 16683190, 8120000, 8155713, 8634152, 9787093
   KEGG R03869; MetaNetX MNXR105358, MNXR95762 Closed in the default model.

52. MAR06416, EC 1.2.4.4
   3-methyl-2-oxobutyrate + H+ + lipoamide -> CO2 + S-(2-methylpropanoyl)-dihydrolipoamide  (mitochondria)
   Genes: BCKDHB and TMEM91 and BCKDHA
   Evidence: PMID 11839747, 12387880, 15576032
   KEGG R01701; MetaNetX MNXR107131, MNXR94910

Genes: HADHA, HADHB, ACAA2, PCCB, PCCA, ACADM, MCEE, MMUT, BCAT1, BCAT2, HSD17B10, HIBADH, HADH, ALDH6A1, ALDH3A2, ALDH2, ALDH1B1, ALDH9A1, ALDH7A1, DBT, BCKDHB, TMEM91, BCKDHA, ALOXE3, ALOX12B, IDO2, ABAT, MLYCD, ACADS, ACADSB, EHHADH, ECHS1, HIBCH, AOX1, IVD, MCCC1, MCCC2, AUH, AGXT2, ACSS3, ACSS2, ACSS1, LDHB, LDHA, UEVLD, LDHC, LDHAL6A, LDHAL6B